One subsystem of Oxford Tomato Core Model (ljs1002/Shameer-et-al-Productivity-potential-of-CAM), a genome-scale metabolic model of an organism or community that the file does not name: 3 reactions and 43 genes.

reaction | equation | compartment | EC | gene rule | PMID
ALCOHOL-DEHYDROG-RXN:NIL | NAD + Ethanol ⇌ H+ + Acetaldehyde + NADH | cytoplasm | 1.1.1.1 | (SOLYC10G009520.2) or (SOLYC05G051010.2) or (SOLYC01G008550.2) or (SOLYC04G064710.2) or (SOLYC04G074530.2) or (SOLYC05G056540.2) or (SOLYC01G008540.2) or (SOLYC07G045080.2) or (SOLYC02G089770.2) or (SOLYC11G071290.1) or (SOLYC11G030720.1) or (SOLYC04G082780.2) or (SOLYC03G044200.2) or (SOLYC08G083280.2) or (SOLYC00G014980.1) or (SOLYC03G097170.2) or (SOLYC06G059740.2) or (SOLYC01G008530.2) or (SOLYC04G082180.2) or (SOLYC06G083480.2) or (SOLYC06G072160.2) or (SOLYC12G094500.1) or (SOLYC09G091700.2) or (SOLYC01G087640.2) or (SOLYC08G005120.2) or (SOLYC04G074540.2) or (SOLYC04G082170.2) or (SOLYC09G064370.2) | -
RXN66-3:NIL | NAD + H2O + Acetaldehyde → 2 H+ + Acetate + NADH | cytoplasm | 1.2.1.3 | (SOLYC06G060250.2) or (SOLYC02G084640.2) or (SOLYC01G011510.2) or (SOLYC01G012760.1) or (SOLYC05G005700.2) or (SOLYC02G086970.2) or (SOLYC01G012700.2) or (SOLYC12G099290.1) or (SOLYC01G013900.2) or (SOLYC01G013890.1) or (SOLYC03G114150.2) or (SOLYC12G007030.1) or (SOLYC08G068190.2) or (SOLYC03G122310.2) or (SOLYC03G113800.2) | -
RXN66-3:NIL | NAD + H2O + Acetaldehyde → 2 H+ + NADH + Acetate | mitochondrion | 1.2.1.3 | (SOLYC06G060250.2) or (SOLYC02G084640.2) or (SOLYC01G011510.2) or (SOLYC01G012760.1) or (SOLYC05G005700.2) or (SOLYC02G086970.2) or (SOLYC01G012700.2) or (SOLYC12G099290.1) or (SOLYC01G013900.2) or (SOLYC01G013890.1) or (SOLYC03G114150.2) or (SOLYC12G007030.1) or (SOLYC08G068190.2) or (SOLYC03G122310.2) or (SOLYC03G113800.2) | -

Genes: SOLYC10G009520.2, SOLYC05G051010.2, SOLYC01G008550.2, SOLYC04G064710.2, SOLYC04G074530.2, SOLYC05G056540.2, SOLYC01G008540.2, SOLYC07G045080.2, SOLYC02G089770.2, SOLYC11G071290.1, SOLYC11G030720.1, SOLYC04G082780.2, SOLYC03G044200.2, SOLYC08G083280.2, SOLYC00G014980.1, SOLYC03G097170.2, SOLYC06G059740.2, SOLYC01G008530.2, SOLYC04G082180.2, SOLYC06G083480.2, SOLYC06G072160.2, SOLYC12G094500.1, SOLYC09G091700.2, SOLYC01G087640.2, SOLYC08G005120.2, SOLYC04G074540.2, SOLYC04G082170.2, SOLYC09G064370.2, SOLYC06G060250.2, SOLYC02G084640.2, SOLYC01G011510.2, SOLYC01G012760.1, SOLYC05G005700.2, SOLYC02G086970.2, SOLYC01G012700.2, SOLYC12G099290.1, SOLYC01G013900.2, SOLYC01G013890.1, SOLYC03G114150.2, SOLYC12G007030.1, SOLYC08G068190.2, SOLYC03G122310.2, SOLYC03G113800.2

Subsystem: oxidative ethanol degradation I